Microbial metabolism in diverse environments - Alteromonas sp. CI.11.F.A3
KEGG pathway altf01120
Organism: Alteromonas sp. CI.11.F.A3 (Prokaryotes > Bacteria > other Gammaproteobacteria > Alteromonas)
Derived from the reference map by orthology, which does not show that the pathway is active here.
Only part of this genome's gene assignments is listed here.
Class: Pathway map

[Reactions]
- Acetyl-CoA <=> Malonyl-CoA. ATP + Acetyl-CoA + HCO3- <=> ADP + Orthophosphate + Malonyl-CoA (R00742, EC 6.4.1.2). Catalysed by acetyl-CoA carboxylase, biotin carboxylase subunit: accC (R1T43_01510).
- Succinate <=> Fumarate. Quinone + Succinate <=> Hydroquinone + Fumarate (R02164, EC 1.3.5.1). Catalysed by succinate dehydrogenase flavoprotein subunit: sdhA (R1T43_10250).
- Succinate <=> Succinyl-CoA. ATP + Succinate + CoA <=> ADP + Orthophosphate + Succinyl-CoA (R00405, EC 6.2.1.5). Catalysed by succinyl-CoA synthetase alpha subunit: sucD (R1T43_10275); succinyl-CoA synthetase beta subunit: sucC (R1T43_10270).
- Acetate <=> Acetyl-CoA. ATP + Acetate + CoA <=> AMP + Diphosphate + Acetyl-CoA (R00235, EC 6.2.1.1). Catalysed by acetyl-CoA synthetase: acs (R1T43_03525).
- (2S)-Lactyl-2-diphospho-5'-guanosine + 7,8-Didemethyl-8-hydroxy-5-deazariboflavin <=> Coenzyme F420-0. 7,8-Didemethyl-8-hydroxy-5-deazariboflavin + (2S)-Lactyl-2-diphospho-5'-guanosine <=> Coenzyme F420-0 + GMP (R09398, EC 2.7.8.28). Catalysed by LPPG:FO 2-phospho-L-lactate transferase: cofD (R1T43_19965).
- L-Aspartate <=> 4-Phospho-L-aspartate. ATP + L-Aspartate <=> ADP + 4-Phospho-L-aspartate (R00480, EC 2.7.2.4). Catalysed by bifunctional aspartokinase / homoserine dehydrogenase 1: thrA (R1T43_05210).
- Sulfate <=> Adenylyl sulfate. ATP + Sulfate <=> Diphosphate + Adenylyl sulfate (R00529, EC 2.7.7.4). Catalysed by sulfate adenylyltransferase subunit 2: cysD (R1T43_14830).
- 2-Methylcitrate <=> 2-Methyl-trans-aconitate. 2-Methylcitrate <=> 2-Methyl-trans-aconitate + H2O (R11263, EC 4.2.1.117). Catalysed by 2-methylcitrate dehydratase (2-methyl-trans-aconitate forming): acnD (R1T43_05015).
- Pyruvate <=> Phosphoenolpyruvate. ATP + Pyruvate <=> ADP + Phosphoenolpyruvate (R00200, EC 2.7.1.40). Catalysed by pyruvate kinase: pyk (R1T43_08910).
- Enolpyruvoyl-2-diphospho-5'-guanosine + 7,8-Didemethyl-8-hydroxy-5-deazariboflavin <=> Dehydro coenzyme F420-0. Enolpyruvoyl-2-diphospho-5'-guanosine + 7,8-Didemethyl-8-hydroxy-5-deazariboflavin <=> GMP + Dehydro coenzyme F420-0 (R12648, EC 2.7.8.28). Catalysed by LPPG:FO 2-phospho-L-lactate transferase: cofD.
- Pyruvate <=> Acetyl-CoA. Pyruvate + CoA + NAD+ <=> Acetyl-CoA + CO2 + NADH + H+ (R00209, EC 1.2.1.104). Catalysed by pyruvate dehydrogenase E1 component: aceE (R1T43_05575); dihydrolipoyl dehydrogenase: lpdA (R1T43_05585).
- 2-Oxoglutarate <=> Succinyl-CoA. 2-Oxoglutarate + CoA + NAD+ <=> Succinyl-CoA + CO2 + NADH + H+ (R08549, EC 1.2.1.105). Catalysed by dihydrolipoyl dehydrogenase: lpdA.
- L-Glutamate <=> L-Glutamyl-tRNA(Glu). tRNA(Glu) + L-Glutamate + ATP <=> L-Glutamyl-tRNA(Glu) + Diphosphate + AMP (R05578, EC 6.1.1.17). Catalysed by glutamyl-tRNA synthetase: gltX (R1T43_13855).
- L-Glutamyl-tRNA(Glu) <=> (S)-4-Amino-5-oxopentanoate. L-Glutamyl-tRNA(Glu) + NADPH + H+ <=> (S)-4-Amino-5-oxopentanoate + tRNA(Glu) + NADP+ (R04109, EC 1.2.1.70). Catalysed by glutamyl-tRNA reductase: hemA (R1T43_13380).
- 2-Phospho-D-glycerate <=> 3-Phospho-D-glycerate (R01518, EC 5.4.2.11). Catalysed by 2,3-bisphosphoglycerate-dependent phosphoglycerate mutase: gpmA (R1T43_18935).
- 4-Maleylacetoacetate <=> 4-Fumarylacetoacetate (R03181, EC 5.2.1.2). Catalysed by maleylacetoacetate isomerase: maiA (R1T43_15390).
- S-(Hydroxymethyl)glutathione <=> S-Formylglutathione. S-(Hydroxymethyl)glutathione + NAD+ <=> S-Formylglutathione + NADH + H+ (R06983, EC 1.1.1.284). Catalysed by S-(hydroxymethyl)glutathione dehydrogenase / alcohol dehydrogenase: R1T43_05200.
- Ethanol <=> Acetaldehyde. Ethanol + NAD+ <=> Acetaldehyde + NADH + H+ (R00754, EC 1.1.1.1). Catalysed by S-(hydroxymethyl)glutathione dehydrogenase / alcohol dehydrogenase: R1T43_05200.
- D-Glucose 1-phosphate <=> alpha-D-Glucose 6-phosphate (R00959, EC 5.4.2.2). Catalysed by phosphoglucomutase: pgm (R1T43_13285).
- L-Homoserine <=> L-Aspartate 4-semialdehyde. L-Homoserine + NAD+ <=> L-Aspartate 4-semialdehyde + NADH + H+ (R01773, EC 1.1.1.3). Catalysed by bifunctional aspartokinase / homoserine dehydrogenase 1: thrA.
- L-Homoserine <=> L-Aspartate 4-semialdehyde. L-Homoserine + NADP+ <=> L-Aspartate 4-semialdehyde + NADPH + H+ (R01775, EC 1.1.1.3). Catalysed by bifunctional aspartokinase / homoserine dehydrogenase 1: thrA.
- 2,3,4,5-Tetrahydrodipicolinate <=> (2S,4S)-4-Hydroxy-2,3,4,5-tetrahydrodipicolinate. 2,3,4,5-Tetrahydrodipicolinate + NAD+ + H2O <=> (2S,4S)-4-Hydroxy-2,3,4,5-tetrahydrodipicolinate + NADH + H+ (R04198, EC 1.17.1.8). Catalysed by 4-hydroxy-tetrahydrodipicolinate reductase: dapB (R1T43_13565).
- 2,3,4,5-Tetrahydrodipicolinate <=> (2S,4S)-4-Hydroxy-2,3,4,5-tetrahydrodipicolinate. 2,3,4,5-Tetrahydrodipicolinate + NADP+ + H2O <=> (2S,4S)-4-Hydroxy-2,3,4,5-tetrahydrodipicolinate + NADPH + H+ (R04199, EC 1.17.1.8). Catalysed by 4-hydroxy-tetrahydrodipicolinate reductase: dapB.
- 2,3,4,5-Tetrahydrodipicolinate <=> N-Succinyl-2-L-amino-6-oxoheptanedioate. Succinyl-CoA + 2,3,4,5-Tetrahydrodipicolinate + H2O <=> CoA + N-Succinyl-2-L-amino-6-oxoheptanedioate (R04365, EC 2.3.1.117). Catalysed by 2,3,4,5-tetrahydropyridine-2,6-dicarboxylate N-succinyltransferase: dapD (R1T43_16150).
- trans-3-Chloro-2-propene-1-ol <=> trans-3-Chloroallyl aldehyde. trans-3-Chloro-2-propene-1-ol + NAD+ <=> trans-3-Chloroallyl aldehyde + NADH + H+ (R05233, EC 1.1.1.1). Catalysed by S-(hydroxymethyl)glutathione dehydrogenase / alcohol dehydrogenase: R1T43_05200.
- cis-3-Chloro-2-propene-1-ol <=> cis-3-Chloroallyl aldehyde. cis-3-Chloro-2-propene-1-ol + NAD+ <=> cis-3-Chloroallyl aldehyde + NADH + H+ (R05234, EC 1.1.1.1). Catalysed by S-(hydroxymethyl)glutathione dehydrogenase / alcohol dehydrogenase: R1T43_05200.
- 1-Hydroxymethylnaphthalene <=> 1-Naphthaldehyde. 1-Hydroxymethylnaphthalene + NAD+ <=> 1-Naphthaldehyde + NADH + H+ (R06917, EC 1.1.1.1). Catalysed by S-(hydroxymethyl)glutathione dehydrogenase / alcohol dehydrogenase: R1T43_05200.
- (2-Naphthyl)methanol <=> 2-Naphthaldehyde. (2-Naphthyl)methanol + NAD+ <=> 2-Naphthaldehyde + NADH + H+ (R06927, EC 1.1.1.1). Catalysed by S-(hydroxymethyl)glutathione dehydrogenase / alcohol dehydrogenase: R1T43_05200.

[Other genes on the map]
- prpB (R1T43_05025): methylisocitrate lyase [K03417; EC 4.1.3.30]
